AGORA2 Klebsiella pneumoniae subsp pneumoniae KPNIH20: Glycine, serine, alanine, and threonine metabolism
Organism: Klebsiella pneumoniae subsp pneumoniae KPNIH20
29 reactions and 58 genes.
Reactions are grouped by the subsystem they have in other AGORA2 strains.

- ammonioacetone + H2O + O2 => Hydrogen peroxide + methylglyoxal + Ammonium in the cytoplasm. Aminoacetone:Oxygen Oxidoreductase (Deaminating) (Flavin-Containing) (EC 1.4.3.21, 1.4.3.4, 1.4.3.6), encoded by KPNIH20_RS13865.
- L-aspartate + ATP => 4-Phospho-L-aspartate + ADP in the cytoplasm. aspartate kinase, irreversible, encoded by 1128954.3.1380.peg or 1128954.3.3572.peg or 1128954.3.3766.peg.
- L-Aspartate 4-semialdehyde + NADP+ + phosphate <=> 4-Phospho-L-aspartate + H+ + NADPH in the cytoplasm. aspartate-semialdehyde dehydrogenase (EC 1.2.1.11), encoded by 1128954.3.2030_2.peg or 1128954.3.213_2.peg or 1128954.3.3824_2.peg.
- Choline sulfate + H2O => Choline + H+ + sulfate in the cytoplasm. Choline sulfate sulfohydrolase (EC 3.1.6.6), encoded by KPNIH20_RS25665.
- Choline + NAD+ => betaine aldehyde + H+ + NADH in the cytoplasm. choline dehydrogenase (EC 1.1.1.-, 1.1.1.1), encoded by KPNIH20_RS24230 or WP_004150827.1 or KPNIH20_RS0128795 or KPNIH20_RS11895 or WP_002901258.1 or KPNIH20_RS14895 or WP_004151585.1 or WP_002886990.1 or WP_002901714.1 or KPNIH20_RS13050 or WP_002904422.1 or KPNIH20_RS17080 or WP_004151164.1 or KPNIH20_RS12590 or KPNIH20_RS03525 or WP_004151427.1.
- betaine aldehyde + H2O + NAD+ => glycine betaine + 2 H+ + NADH in the cytoplasm. betaine-aldehyde dehydrogenase (EC 1.2.1.8), encoded by KPNIH20_RS24235.
- betaine aldehyde + H2O + NADP+ => glycine betaine + 2 H+ + NADPH in the cytoplasm. betaine-aldehyde dehydrogenase (EC 1.2.1.8), encoded by KPNIH20_RS24235.
- creatine + H2O <=> Sarcosine + Urea in the cytoplasm. Creatine amidinohydrolase, encoded by KPNIH20_RS19920.
- L-homoserine + NAD+ <=> L-Aspartate 4-semialdehyde + H+ + NADH in the cytoplasm. homoserine dehydrogenase (NADH) (EC 1.1.1.3), encoded by 1128954.3.1380_1.peg or 1128954.3.3766_1.peg.
- L-homoserine + NADP+ <=> L-Aspartate 4-semialdehyde + H+ + NADPH in the cytoplasm. homoserine dehydrogenase (NADPH) (EC 1.1.1.3), encoded by 1128954.3.1380.peg or 1128954.3.3766.peg.
- ATP + L-homoserine => ADP + H+ + O-phosphonato-L-homoserine(2-) in the cytoplasm. homoserine kinase (EC 2.7.1.39), encoded by 1128954.3.1381_6.peg.
- H2O + O-phosphonato-L-homoserine(2-) => phosphate + L-threonine in the cytoplasm. Threonine Synthase (EC 4.2.3.1), encoded by 1128954.3.1382.peg.
- L-threonine => Acetaldehyde + Glycine in the cytoplasm. Threonine aldolase, encoded by 1128954.3.4324.peg.
- Glycine + H+ + Lipoylprotein => S-Aminomethyldihydrolipoylprotein + CO2 in the cytoplasm. glycine-cleavage complex (EC 1.4.4.2), encoded by KPNIH20_RS18480 or WP_002909092.1.
- S-Aminomethyldihydrolipoylprotein + 5,6,7,8-Tetrahydrofolate => Dihydrolipolprotein + 5,10-Methylenetetrahydrofolate + Ammonium in the cytoplasm. glycine cleavage complex (EC 2.1.2.10), encoded by (KPNIH20_RS18490 and KPNIH20_RS18485) or WP_004152007.1 or KPNIH20_RS25700.
- Dihydrolipolprotein + NAD+ => H+ + Lipoylprotein + NADH in the cytoplasm. glycine-cleavage complex (EC 1.8.1.4), encoded by (KPNIH20_RS18480 and KPNIH20_RS18485) or (KPNIH20_RS18485 and unknown genes or WP_004151782.1.
- Acetyl-CoA + Glycine => L-2-amino-3-oxobutanoic acid + CoA in the cytoplasm. glycine C-acetyltransferase irreversible, encoded by 1128954.3.4375_4.peg.
- NAD+ + L-threonine => L-2-amino-3-oxobutanoic acid + H+ + NADH in the cytoplasm. L-threonine dehydrogenase (EC 1.1.1.103), encoded by 1128954.3.4376.peg.
- L-threonine => 2-Oxobutanoate + Ammonium in the cytoplasm. L-Threonine Deaminase (EC 4.3.1.19), encoded by 1128954.3.2163_2.peg or 1128954.3.5297_3.peg.
- H2O + H+ + O-Carbamoyl-L-serine <=> CO2 + 2 Ammonium + Pyruvate in the cytoplasm. O-carbamoyl-L-serine ammonia-lyase (decarboxylating; pyruvate-forming), encoded by WP_002915259.1.
- Pyruvate + L-serine <=> L-alanine + 3-hydroxypyruvate in the cytoplasm. serine-pyruvate aminotransferase (EC 2.6.1.51), encoded by KPNIH20_RS09050 and KPNIH20_RS09050.
- H+ + 3-hydroxypyruvate + NADH <=> D-glycerate + NAD+ in the cytoplasm. glycerate dehydrogenase (EC 1.1.1.29), encoded by WP_002901726.1 or WP_002901726.1.
- H+ + 3-hydroxypyruvate + NADPH <=> D-glycerate + NADP+ in the cytoplasm. Glycerate dehydrogenase (NADP) (EC 1.1.1.79, 1.1.1.81), encoded by WP_002901726.1 or WP_002901726.1.
- 3-Phospho-D-glycerate + NAD+ <=> 3-phosphonatooxypyruvate(3-) + H+ + NADH in the cytoplasm. 3-Phospho-D-glycerateNAD+ 2-oxidoreductase (EC 1.1.1.95), encoded by 1128954.3.1528.peg or 1128954.3.575.peg or 1128954.3.576.peg or 1128954.3.945.peg.
- 3-phosphonatooxypyruvate(3-) + L-glutamate => 2-Oxoglutarate + O-Phospho-L-serine in the cytoplasm. Phosphoserine Transaminase (EC 2.6.1.52), encoded by 1128954.3.4518_2.peg.
- H2O + O-Phospho-L-serine => phosphate + L-serine in the cytoplasm. Phosphoserine Phosphatase (L-Serine) (EC 3.1.3.3), encoded by 1128954.3.1364_4.peg or 1128954.3.4133_6.peg or 1128954.3.915_4.peg.
- Hydrogen sulfide + L-serine => L-cysteine + H2O in the cytoplasm. L-Serine hydro-lyase (adding homocysteine), encoded by KPNIH20_RS22450 or WP_004150913.1.
- L-serine + 5,6,7,8-Tetrahydrofolate => Glycine + H2O + 5,10-Methylenetetrahydrofolate in the cytoplasm. glycine hydroxymethyltransferase, encoded by 1128954.3.4124.peg.
- D-serine => Ammonium + Pyruvate in the cytoplasm. d_Serine deaminase (EC 4.3.1.18), encoded by KPNIH20_RS14615 or WP_002923300.1.

Genes: KPNIH20_RS13865, 1128954.3.2030_2.peg, 1128954.3.213_2.peg, 1128954.3.3824_2.peg, 1128954.3.1380.peg, 1128954.3.3572.peg, 1128954.3.3766.peg, KPNIH20_RS24235, KPNIH20_RS24230, WP_004150827.1, KPNIH20_RS0128795, KPNIH20_RS11895, WP_002901258.1, KPNIH20_RS14895, WP_004151585.1, WP_002886990.1, WP_002901714.1, KPNIH20_RS13050, WP_002904422.1, KPNIH20_RS17080, WP_004151164.1, KPNIH20_RS12590, KPNIH20_RS03525, WP_004151427.1, KPNIH20_RS25665, KPNIH20_RS19920, KPNIH20_RS22450, WP_004150913.1, KPNIH20_RS18480, WP_002909092.1, KPNIH20_RS18490, KPNIH20_RS18485, WP_004152007.1, KPNIH20_RS25700, WP_004151782.1, 1128954.3.4124.peg, 1128954.3.4375_4.peg, WP_002901726.1, 1128954.3.1380_1.peg, 1128954.3.3766_1.peg, 1128954.3.1381_6.peg, WP_002915259.1, 1128954.3.1528.peg, 1128954.3.575.peg, 1128954.3.576.peg, 1128954.3.945.peg, 1128954.3.4518_2.peg, 1128954.3.1364_4.peg, 1128954.3.4133_6.peg, 1128954.3.915_4.peg, KPNIH20_RS14615, WP_002923300.1, KPNIH20_RS09050, 1128954.3.4324.peg, 1128954.3.4376.peg, 1128954.3.2163_2.peg, 1128954.3.5297_3.peg, 1128954.3.1382.peg